A KEGG organism pathway
Organism: Halomonas sp. DN3 (Prokaryotes > Bacteria > other Gammaproteobacteria > Halomonas)
Genes are placed on KEGG's reference pathway by orthology. The organism may not use every step.
Only part of this genome's gene assignments is listed here.

[Reaction sequence 1]
(1) Octanoyl-[acp] => [Lipoyl-carrier protein E2]-N6-octanoyl-L-lysine. Octanoyl-[acp] + Lipoyl-carrier protein E2 <=> [Lipoyl-carrier protein E2]-N6-octanoyl-L-lysine + Acyl-carrier protein (R12427, EC 2.3.1.181). Catalysed by lipoyl(octanoyl) transferase: lipB (NKF27_12310).
(2) [Lipoyl-carrier protein E2]-N6-octanoyl-L-lysine => Enzyme N6-(dihydrolipoyl)lysine. [Lipoyl-carrier protein E2]-N6-octanoyl-L-lysine + [Fe-S] cluster scaffold protein carrying a [4Fe-4S]2+ cluster + 2 S-Adenosyl-L-methionine + 2 Reduced [2Fe-2S] ferredoxin + 8 H+ <=> Enzyme N6-(dihydrolipoyl)lysine + [Fe-S] cluster scaffold protein + 2 Hydrogen sulfide + 4 Fe2+ + 2 L-Methionine + 2 5'-Deoxyadenosine + 2 Oxidized [2Fe-2S] ferredoxin (R12423, EC 2.8.1.8). Catalysed by lipoyl synthase: lipA (NKF27_12305).
(3) From the substrate of step 1: Octanoyl-[acp] => [Glycine cleavage system H]-N6-octanoyl-L-lysine. Octanoyl-[acp] + Glycine cleavage system H <=> [Glycine cleavage system H]-N6-octanoyl-L-lysine + Acyl-carrier protein (R12428, EC 2.3.1.181). Catalysed by lipoyl(octanoyl) transferase: lipB.
(4) [Glycine cleavage system H]-N6-octanoyl-L-lysine => Dihydrolipoylprotein. [Glycine cleavage system H]-N6-octanoyl-L-lysine + [Fe-S] cluster scaffold protein carrying a [4Fe-4S]2+ cluster + 2 S-Adenosyl-L-methionine + 2 Reduced [2Fe-2S] ferredoxin + 8 H+ <=> Dihydrolipoylprotein + [Fe-S] cluster scaffold protein + 2 Hydrogen sulfide + 4 Fe2+ + 2 L-Methionine + 2 5'-Deoxyadenosine + 2 Oxidized [2Fe-2S] ferredoxin (R12424, EC 2.8.1.8). Catalysed by lipoyl synthase: lipA.

[Reaction sequence 2 (genes listed for only part of it)]
(1) Glycine + Lipoylprotein <=> [Protein]-S8-aminomethyldihydrolipoyllysine + CO2 (R03425, EC 1.4.4.2). Catalysed by glycine cleavage system P protein (glycine dehydrogenase): gcvP (NKF27_09685).
(2) [Protein]-S8-aminomethyldihydrolipoyllysine + Tetrahydrofolate <=> Dihydrolipoylprotein + 5,10-Methylenetetrahydrofolate + Ammonia (R04125, EC 2.1.2.10). Catalysed by glycine cleavage system T protein (aminomethyltransferase): gcvT (NKF27_09700).
(3) Dihydrolipoylprotein <=> Lipoylprotein. Reaction R03815.
(4) From the substrate of step 2: Glycine + Tetrahydrofolate => Ammonia + 5,10-Methylenetetrahydrofolate. Glycine + Tetrahydrofolate + NAD+ <=> 5,10-Methylenetetrahydrofolate + Ammonia + CO2 + NADH + H+ (R01221, EC 1.4.1.27). Catalysed by glycine cleavage system P protein (glycine dehydrogenase): gcvP; glycine cleavage system T protein (aminomethyltransferase): gcvT; glycine cleavage system H protein: gcvH (NKF27_09690).

[Further reactions]
  Pyruvate + Thiamin diphosphate => 2-(alpha-Hydroxyethyl)thiamine diphosphate. Pyruvate + Thiamin diphosphate <=> 2-(alpha-Hydroxyethyl)thiamine diphosphate + CO2 (R00014, EC 1.2.4.1). Catalysed by pyruvate dehydrogenase E1 component: aceE (NKF27_16310).
  2-(alpha-Hydroxyethyl)thiamine diphosphate + Enzyme N6-(lipoyl)lysine <=> [Dihydrolipoyllysine-residue acetyltransferase] S-acetyldihydrolipoyllysine + Thiamin diphosphate (R03270, EC 1.2.4.1). Catalysed by pyruvate dehydrogenase E1 component: aceE.
  [Dihydrolipoyllysine-residue acetyltransferase] S-acetyldihydrolipoyllysine => Acetyl-CoA + Enzyme N6-(dihydrolipoyl)lysine. Acetyl-CoA + Enzyme N6-(dihydrolipoyl)lysine <=> CoA + [Dihydrolipoyllysine-residue acetyltransferase] S-acetyldihydrolipoyllysine (R02569, EC 2.3.1.12). Catalysed by pyruvate dehydrogenase E2 component (dihydrolipoyllysine-residue acetyltransferase): aceF (NKF27_16305).
  Links Thiamin diphosphate + 3-Methyl-2-oxobutanoic acid and 2-Methyl-1-hydroxypropyl-ThPP. 3-Methyl-2-oxobutanoic acid + Thiamin diphosphate <=> 2-Methyl-1-hydroxypropyl-ThPP + CO2 (R07599, EC 1.2.4.4). Catalysed by 2-oxoisovalerate dehydrogenase E1 component subunit beta: NKF27_10565.
  Links 2-Methyl-1-hydroxypropyl-ThPP + Enzyme N6-(lipoyl)lysine and Thiamin diphosphate + [Dihydrolipoyllysine-residue (2-methylpropanoyl)transferase] S-(2-methylpropanoyl)dihydrolipoyllysine. 2-Methyl-1-hydroxypropyl-ThPP + Enzyme N6-(lipoyl)lysine <=> [Dihydrolipoyllysine-residue (2-methylpropanoyl)transferase] S-(2-methylpropanoyl)dihydrolipoyllysine + Thiamin diphosphate (R07600, EC 1.2.4.4). Catalysed by 2-oxoisovalerate dehydrogenase E1 component subunit beta: NKF27_10565.
  Links Thiamin diphosphate + 4-Methyl-2-oxopentanoate and 3-Methyl-1-hydroxybutyl-ThPP. 4-Methyl-2-oxopentanoate + Thiamin diphosphate <=> 3-Methyl-1-hydroxybutyl-ThPP + CO2 (R07601, EC 1.2.4.4). Catalysed by 2-oxoisovalerate dehydrogenase E1 component subunit beta: NKF27_10565.
  Links 3-Methyl-1-hydroxybutyl-ThPP + Enzyme N6-(lipoyl)lysine and Thiamin diphosphate + [Dihydrolipoyllysine-residue (2-methylpropanoyl)transferase] S-(3-methylbutanoyl)dihydrolipoyllysine. 3-Methyl-1-hydroxybutyl-ThPP + Enzyme N6-(lipoyl)lysine <=> [Dihydrolipoyllysine-residue (2-methylpropanoyl)transferase] S-(3-methylbutanoyl)dihydrolipoyllysine + Thiamin diphosphate (R07602, EC 1.2.4.4). Catalysed by 2-oxoisovalerate dehydrogenase E1 component subunit beta: NKF27_10565.
  Links Thiamin diphosphate + (S)-3-Methyl-2-oxopentanoic acid and 2-Methyl-1-hydroxybutyl-ThPP. (S)-3-Methyl-2-oxopentanoic acid + Thiamin diphosphate <=> 2-Methyl-1-hydroxybutyl-ThPP + CO2 (R07603, EC 1.2.4.4). Catalysed by 2-oxoisovalerate dehydrogenase E1 component subunit beta: NKF27_10565.
  Links 2-Methyl-1-hydroxybutyl-ThPP + Enzyme N6-(lipoyl)lysine and Thiamin diphosphate + [Dihydrolipoyllysine-residue (2-methylpropanoyl)transferase] S-(2-methylbutanoyl)dihydrolipoyllysine. 2-Methyl-1-hydroxybutyl-ThPP + Enzyme N6-(lipoyl)lysine <=> [Dihydrolipoyllysine-residue (2-methylpropanoyl)transferase] S-(2-methylbutanoyl)dihydrolipoyllysine + Thiamin diphosphate (R07604, EC 1.2.4.4). Catalysed by 2-oxoisovalerate dehydrogenase E1 component subunit beta: NKF27_10565.
  [Dihydrolipoyllysine-residue succinyltransferase] S-glutaryldihydrolipoyllysine => Enzyme N6-(dihydrolipoyl)lysine + Glutaryl-CoA. Glutaryl-CoA + Enzyme N6-(dihydrolipoyl)lysine <=> CoA + [Dihydrolipoyllysine-residue succinyltransferase] S-glutaryldihydrolipoyllysine (R02571, EC 2.3.1.61). Catalysed by 2-oxoglutarate dehydrogenase E2 component (dihydrolipoamide succinyltransferase): odhB (NKF27_14265).
  [Dihydrolipoyllysine-residue succinyltransferase] S-succinyldihydrolipoyllysine => Succinyl-CoA + Enzyme N6-(dihydrolipoyl)lysine. Succinyl-CoA + Enzyme N6-(dihydrolipoyl)lysine <=> CoA + [Dihydrolipoyllysine-residue succinyltransferase] S-succinyldihydrolipoyllysine (R02570, EC 2.3.1.61). Catalysed by 2-oxoglutarate dehydrogenase E2 component (dihydrolipoamide succinyltransferase): odhB.

The pathway described above: Lipoic acid metabolism - Halomonas sp. DN3
KEGG pathway hadn00785
Class: Metabolism > Metabolism of cofactors and vitamins

[Modules complete in this genome]
  Lipoic acid biosynthesis, plants and bacteria, octanoyl-ACP => dihydrolipoyl-E2/H (M00881)
